A KEGG organism pathway
Organism: Sporosarcina psychrophila (Prokaryotes > Bacteria > Bacilli > Sporosarcina)
The steps and any description are KEGG's general ones. This genome's genes are matched to them by orthology.

Reaction sequence 1
(1) Sulfate => Adenylyl sulfate. ATP + Sulfate <=> Diphosphate + Adenylyl sulfate (R00529, EC 2.7.7.4). Catalysed by sulfate adenylyltransferase: sat (AZE41_10440), AZE41_14675.
(2) Adenylyl sulfate => 3'-Phosphoadenylyl sulfate. ATP + Adenylyl sulfate <=> ADP + 3'-Phosphoadenylyl sulfate (R00509, EC 2.7.1.25). Catalysed by adenylylsulfate kinase: AZE41_10430.
(3) 3'-Phosphoadenylyl sulfate => Sulfite. Thioredoxin + 3'-Phosphoadenylyl sulfate <=> Thioredoxin disulfide + Sulfite + Adenosine 3',5'-bisphosphate (R02021, EC 1.8.4.8). Catalysed by phosphoadenosine phosphosulfate reductase: AZE41_10435.
(4) Sulfite => Hydrogen sulfide. Hydrogen sulfide + 3 NADP+ + 3 H2O <=> Sulfite + 3 NADPH + 3 H+ (R00858, EC 1.8.1.2). Catalysed by sulfite reductase (NADPH) flavoprotein alpha-component: AZE41_10455; sulfite reductase (NADPH) hemoprotein beta-component: AZE41_10460.

Further reactions
* Hydrogen sulfide => L-Cysteine. O-Acetyl-L-serine + Hydrogen sulfide <=> L-Cysteine + Acetate (R00897, EC 2.5.1.47). Catalysed by cysteine synthase: AZE41_10480, AZE41_21585.

Name of this pathway: Sulfur cycle - Sporosarcina psychrophila
KEGG pathway spsy01320
Class: Pathway map

Sulfur is one of the six most common chemical elements CHNOPS that constitute living organisms. This map shows a biogeochemical cycle of sulfur compounds and how different microorganisms are responsible for chemical transformations under different environments including atmospheric, hydrospheric and lithospheric environments. Details of chemical reactions and responsible enzymes are shown in map00920 for Sulfur metabolism. Here chemical transformations are represented by KEGG modules, including sulfur reduction from elemental sulfur to hydrogen sulfide by sulfur-reducing bacteria and archaea, sulfide oxidation from hydrogen sulfide to elemental sulfur by sulfur-oxidizing phototrophs, sulfur oxidataion from thiosulfate to sulfate by sulfur-oxidizing chemotrophs, dissimilatory sulfate reduction by sulfate-reducing bacteria and archaea, and assimilatory sulfate reduction by both prokaryotes and eukaryotes excluding animals.

Modules complete in this genome
* Cysteine biosynthesis, serine => cysteine (M00021)
* Assimilatory sulfate reduction, sulfate => H2S (M00176)
